Propanoate metabolism in Verminephrobacter eiseniae EF01-2
Subsystem of KBase model GCF_000015565.1, a genome-scale metabolic model of Verminephrobacter eiseniae EF01-2. It holds 11 reactions and 13 genes.
The model file names no subsystems; reactions are grouped by the subsystem or pathway that their identifiers have in BiGG, VMH, KEGG or MetaCyc, so a group may be only a fragment of its pathway.

reaction | equation | compartment | EC | gene rule | PMID
2-Methyl-3-oxopropanoate:NAD+ oxidoreductase (CoA-propanoylating) | NAD + CoA + 3-Oxo-2-methylpropanoate ⇌ NADH + CO2 + Propionyl-CoA | cytosol | 1.2.1.27 | VEIS_RS21480 and VEIS_RS17125 | -
propanoyl-CoA:oxaloacetate C-propanoyltransferase (thioester-hydrolysing, 1-carboxyethyl-forming) | H2O + Oxaloacetate + Propionyl-CoA → CoA + H+ + 2-Methylcitrate | cytosol | 2.3.3.5, 4.1.3.31 | prpC [VEIS_RS21540] | -
2-Hydroxybutane-1,2,3-tricarboxylate hydro-lyase | 2-Methylcitrate ⇌ H2O + cis-2-Methylaconitate | cytosol | 4.2.1.79 | VEIS_RS03200 | -
(2S,3R)-3-Hydroxybutane-1,2,3-tricarboxylate hydro-lyase | Methylisocitrate ⇌ H2O + cis-2-Methylaconitate | cytosol | 4.2.1.99 | acnA [VEIS_RS06560] and acnB [VEIS_RS21070] | -
propanoyl-CoA:phosphate propanoyltransferase | Phosphate + Propionyl-CoA ⇌ CoA + Propionyl phosphate | cytosol | 2.3.1.-, 2.3.1.222, 2.3.1.8 | VEIS_RS19355 | -
Propanoate:CoA ligase (ADP-forming) | ATP + CoA + Propionate ⇌ ADP + Phosphate + Propionyl-CoA | cytosol | 6.2.1.13 | VEIS_RS07755 and VEIS_RS01310 and acs [VEIS_RS15655] | -
(2S,3R)-3-hydroxybutane-1,2,3-tricarboxylate pyruvate-lyase (succinate-forming) | Methylisocitrate ⇌ Pyruvate + Succinate | cytosol | 4.1.3.30 | prpB [VEIS_RS03195] | -
ATP:propanoate adenylyltransferase | PPi + Propionyladenylate → ATP + Propionate | cytosol | 6.2.1.1, 6.2.1.17 | VEIS_RS07755 and acs [VEIS_RS15655] | -
Propionyladenylate:CoA propionyltransferase | CoA + Propionyladenylate → AMP + H+ + Propionyl-CoA | cytosol | 6.2.1.1, 6.2.1.17 | VEIS_RS07755 and acs [VEIS_RS15655] | -
Acetoacetyl-CoA:acetate CoA-transferase | Acetate + Acetoacetyl-CoA ⇌ Acetyl-CoA + Acetoacetate | cytosol | 2.8.3.-, 2.8.3.8 | VEIS_RS04315 and VEIS_RS17300 | -
(S)-methylmalonyl-CoA carboxy-lyase (propanoyl-CoA-forming) | H+ + D-methylmalonyl-CoA → CO2 + Propionyl-CoA | cytosol | 4.1.1.41, 4.1.1.94, 7.2.4.3 | - | -

Genes: VEIS_RS21480, VEIS_RS17125, prpC, prpB, VEIS_RS19355, VEIS_RS07755, acs, VEIS_RS01310, VEIS_RS03200, acnA, acnB, VEIS_RS04315, VEIS_RS17300